One subsystem of iYL1228 (SophiaSantos/DesignOptimizationMicrobialCommunities), a genome-scale metabolic model of Klebsiella pneumoniae subsp. pneumoniae MGH 78578: 15 reactions and 3 genes.

1. 1,2 diacylglycerol transport via flipping (periplasm to cytoplasm, n-C16:1)
   1,2-Diacyl-sn-glycerol (dihexadec-9-enoyl, n-C16:1) [periplasm] => 1,2-Diacyl-sn-glycerol (dihexadec-9-enoyl, n-C16:1) [cytoplasm]

2. cardiolipin hydrolase (periplasm, n-C16:1)
   H2O + cardiolipin (tetrahexadec-9-enoyl, n-C16:1) => Phosphatidylglycerol (dihexadec-9-enoyl, n-C16:1) + 1,2-dihexadec-9-enoyl-sn-glycerol 3-phosphate + H+  (periplasm)

3. 1,2 diacylglycerol transport via flipping (periplasm to cytoplasm, n-C14:1)
   1,2-Diacyl-sn-glycerol (ditetradec-7-enoyl, n-C14:1) [periplasm] => 1,2-Diacyl-sn-glycerol (ditetradec-7-enoyl, n-C14:1) [cytoplasm]

4. cardiolipin hydrolase (periplasm, n-C18:1)
   H2O + cardiolipin (tetraoctadec-11-enoyl, n-C18:1) => 1,2-dioctadec-11-enoyl-sn-glycerol 3-phosphate + Phosphatidylglycerol (dioctadec-11-enoyl, n-C18:1) + H+  (periplasm)

5. 1,2 diacylglycerol transport via flipping (periplasm to cytoplasm, n-C18:1)
   1,2-Diacyl-sn-glycerol (dioctadec-11-enoyl, n-C18:1) [periplasm] => 1,2-Diacyl-sn-glycerol (dioctadec-11-enoyl, n-C18:1) [cytoplasm]

6. cardiolipin hydrolase (periplasm, n-C16:0)
   cardiolipin (tetrahexadecanoyl, n-C16:0) + H2O => 1,2-dihexadecanoyl-sn-glycerol 3-phosphate + H+ + Phosphatidylglycerol (dihexadecanoyl, n-C16:0)  (periplasm)

7. cardiolipin hydrolase (periplasm, n-C12:0)
   H2O + cardiolipin (tetradodecanoyl, n-C12:0) => 1,2-didodecanoyl-sn-glycerol 3-phosphate + Phosphatidylglycerol (didodecanoyl, n-C12:0) + H+  (periplasm)

8. cardiolipin hydrolase (periplasm, n-C18:0)
   H2O + cardiolipin (tetraoctadecanoyl, n-C18:0) => 1,2-dioctadecanoyl-sn-glycerol 3-phosphate + H+ + Phosphatidylglycerol (dioctadecanoyl, n-C18:0)  (periplasm)

9. 1,2 diacylglycerol transport via flipping (periplasm to cytoplasm, n-C16:0)
   1,2-Diacyl-sn-glycerol (dihexadecanoyl, n-C16:0) [periplasm] => 1,2-Diacyl-sn-glycerol (dihexadecanoyl, n-C16:0) [cytoplasm]

10. 1,2 diacylglycerol transport via flipping (periplasm to cytoplasm, n-C14:0)
   1,2-Diacyl-sn-glycerol (ditetradecanoyl, n-C14:0) [periplasm] => 1,2-Diacyl-sn-glycerol (ditetradecanoyl, n-C14:0) [cytoplasm]

11. cardiolipin hydrolase (periplasm, n-C14:1)
   H2O + cardiolipin (tetratetradec-7-enoyl, n-C14:1) => 1,2-ditetradec-7-enoyl-sn-glycerol 3-phosphate + Phosphatidylglycerol (ditetradec-7-enoyl, n-C14:1) + H+  (periplasm)

12. 1,2 diacylglycerol transport via flipping (periplasm to cytoplasm, n-C12:0)
   1,2-Diacyl-sn-glycerol (didodecanoyl, n-C12:0) [periplasm] => 1,2-Diacyl-sn-glycerol (didodecanoyl, n-C12:0) [cytoplasm]

13. 1,2 diacylglycerol transport via flipping (periplasm to cytoplasm, n-C18:0)
   1,2-Diacyl-sn-glycerol (dioctadecanoyl, n-C18:0) [periplasm] => 1,2-Diacyl-sn-glycerol (dioctadecanoyl, n-C18:0) [cytoplasm]

14. acetyl-CoA C-acetyltransferase, EC 2.3.1.9
   2 Acetyl-CoA <=> CoA + Acetoacetyl-CoA  (cytoplasm)
   Genes: KPN_01540 or KPN_02055 or KPN_03268

15. cardiolipin hydrolase (periplasm, n-C14:0)
   H2O + cardiolipin (tetratetradecanoyl, n-C14:0) => 1,2-ditetradecanoyl-sn-glycerol 3-phosphate + Phosphatidylglycerol (ditetradecanoyl, n-C14:0) + H+  (periplasm)

Genes: KPN_01540, KPN_02055, KPN_03268

Subsystem: Fatty Acid Biosynthesis